Butanoate metabolism in Lactococcus lactis subsp. lactis IO-1
Subsystem of Path2Models BMID000000142629, a genome-scale metabolic model of Lactococcus lactis subsp. lactis IO-1. It holds 10 reactions and 18 genes.
The model assigns no subsystems; reactions are grouped by the KEGG pathway of their KEGG reaction, so a group may be only a fragment of its pathway. Arrows are two-way because the pipeline did not curate directions.

- H(+) + CoA + (3S)-3-hydroxy-3-methylglutaryl-CoA(5-) <-> acetoacetyl-CoA(4-) + H2O + acetyl-CoA(4-) in the intracellular. acetyl-CoA:acetoacetyl-CoA C-acetyltransferase (thioester-hydrolysing, carboxymethyl-forming) (EC 2.3.3.10, 4.1.3.5), encoded by lilo_1496.
- CoA + acetoacetyl-CoA(4-) <-> 2 acetyl-CoA(4-) in the intracellular. Acetyl-CoA:acetyl-CoA C-acetyltransferase (EC 2.3.1.16, 2.3.1.9), encoded by lilo_1495 or lilo_1766.
- CoA + pyruvate <-> acetyl-CoA(4-) + formate in the intracellular. Acetyl-CoA:formate C-acetyltransferase (EC 1.97.1.4, 2.3.1.54), encoded by lilo_0532 or lilo_0033 or lilo_0034 or lilo_0035 or lilo_0036.
- H(+) + CO(2) + reduced ferredoxin + acetyl-CoA(4-) <-> CoA + oxidized ferredoxin + pyruvate in the intracellular. pyruvate:ferredoxin 2-oxidoreductase (CoA-acetylating) (EC 1.2.7.-, 1.2.7.1), encoded by lilo_0033 or lilo_0034 or lilo_0035 or lilo_0036 or lilo_0532 or lilo_0387.
- H(+) + 2 pyruvate <-> CO(2) + 2-acetyllactate in the intracellular. pyruvate:pyruvate acetaldehydetransferase (decarboxylating) (EC 2.2.1.6, 4.1.3.18), encoded by lilo_1086 or lilo_1113 or lilo_1114.
- H(+) + 2-acetyllactate <-> CO(2) + (R)-acetoin in the intracellular. 2-Acetolactate carboxy-lyase (EC 4.1.1.5), encoded by lilo_1010 or lilo_1117.
- H(+) + NADH(2-) + (R)-acetoin <-> (R,R)-butane-2,3-diol + NAD(+) in the intracellular. (R,R)-Butane-2,3-diol:NAD+ oxidoreductase (EC 1.1.1.4), encoded by lilo_0847 or lilo_0848.
- H(+) + NADH(2-) + butanoyl-CoA <-> butanal + CoA + NAD(+) in the intracellular. butanal:NAD+ oxidoreductase (CoA-acylating) (EC 1.2.1.10, 1.2.1.57), encoded by lilo_2129.
- H(+) + NADH(2-) + butane-2,3-dione <-> (R)-acetoin + NAD(+) in the intracellular. (R)-Acetoin:NAD+ oxidoreductase (EC 1.1.1.303, 1.1.1.4, 1.1.1.5), encoded by lilo_0847 or lilo_0848.
- succinate(2-) + Ubiquinone <-> Ubiquinol + fumarate(2-) in the intracellular. Succinate:ubiquinone oxidoreductase (EC 1.3.5.1), encoded by lilo_1026.